One subsystem of AGORA2 Staphylococcus aureus subsp aureus CIG1769, a genome-scale metabolic model of Staphylococcus aureus subsp aureus CIG1769, version 2.01: 74 reactions and 32 genes.

reaction | equation | compartment | EC | gene rule | PMID
CDP-glycerol polyglycerophosphate glycerophosphotransferase | N-Acetyl-beta-D-mannosaminyl-1,4-N-acetyl-D- glucosaminyldiphosphoundecaprenol + 45 CDPglycerol ⇌ 45 CMP + 45 H+ + Prenol-45n teichoic acid | cytosol | - | unknown gene and DH39_RS10615 | -
D-alanine-polyphosphoribitol ligase | 45 D-alanine + 45 ATP + Prenol-45n teichoic acid → 45 AMP + 45 H2O + 45 Diphosphate + Prenol-45n teichoic acid-alanine substituted | cytosol | - | DH39_RS11930 and DH39_RS11915 and DH39_RS11920 and DH39_RS11925 | -
Teichoic acid D-alanine substituted export | Peptidoglycan polymer (n-1 subunits) + Prenol-45n teichoic acid-alanine substituted ⇌ glycerol teichoic acid (n=45), linked, D-ala substituted + Undecaprenyl phosphate | cytosol | - | (DH39_RS10605 or DH39_RS16915) and (DH39_RS10610 or DH39_RS16910) | -
UDP-N-acetylglucosamine:undecaprenylphosphate N-acetylglucosamine -1-phosphate transferase | UDP-N-acetyl-alpha-D-glucosamine(2-) + Undecaprenyl phosphate → UMP + Undecaprenyl diphospho N-acetyl-glucosamine | cytosol | 2.7.8.33 | DH39_RS11135 | -
Minor teichoic acid synthesis (n=30) | H2O + 30 UDP-N-acetyl-D-galactosamine(2-) + 30 UDPglucose ⇌ minor teichoic acid (acetylgalactosamine glucose phosphate, n=30) + 30 UDP + 30 UMP | cytosol | - | - | -
teichuronic acid n=45 unlinked GalNAc-GlcA repeated | 45 UDP-N-acetyl-D-galactosamine(2-) + 45 UDP-D-glucuronate ⇌ 45 H+ + teichuronic acid (GlcA + GalNac, 45 repeating unit) + 45 UDP + 45 UMP | cytosol | - | unknown genes and DH39_RS08200 | -
phospho-N-acetylmuramoyl-pentapeptide-transferase (gamma-glutamate) | UDP-N-acetylmuramoyl-L-alanyl-gamma-D-glutamyl-L-lysyl-D-alanyl-D-alanine + Undecaprenyl phosphate → Undecaprenyl-diphospho-N-acetylmuramoyl-L-alanyl-gamma-D-glutamyl-L-lysyl-D-alanyl-D-alanine + UMP | cytosol | 2.7.8.13 | DH39_RS13130 | -
UDP-N-acetylglucosamine-N-acetylmuramyl-(pentapeptide)pyrophosphoryl-undecaprenol N-acetylglucosamine transferase | Undecaprenyl-diphospho-N-acetylmuramoyl-L-alanyl-gamma-D-glutamyl-L-lysyl-D-alanyl-D-alanine + UDP-N-acetyl-alpha-D-glucosamine(2-) → H+ + Undecaprenyl-diphospho-N-acetylmuramoyl-(N-acetylglucosamine)-L-alanyl-gamma-D-glutamyl-L-lysyl-D-alanyl-D-alanine + UDP | cytosol | 2.4.1.227 | DH39_RS13940 | -
glutamine synthetase (uaaGgla) | ATP + Ammonium + Undecaprenyl-diphospho-N-acetylmuramoyl-(N-acetylglucosamine)-L-alanyl-gamma-D-glutamyl-L-lysyl-D-alanyl-D-alanine → ADP + H+ + phosphate + Undecaprenyl-diphospho-N-acetylmuramoyl-(N-acetylglucosamine)-L-alanyl-D-isoglutaminyl-L-lysyl-D-alanyl-D-alanine | cytosol | 6.3.1.2 | DH39_RS13765 | -
phospho-N-acetylmuramoyl-pentapeptide-transferase (meso-2,6-diaminopimelate) | Undecaprenyl phosphate + UDP-N-acetylmuramoyl-L-alanyl-D-glutamyl-meso-2,6-diaminopimeloyl-D-alanyl-D-alanine → Undecaprenyl-diphospho-N-acetylmuramoyl-L-alanyl-D-glutamyl-meso-2,6-diaminopimeloyl-D-alanyl-D-alanine + UMP | cytosol | 2.7.8.13 | DH39_RS13130 | -
UDP-N-acetylglucosamine-N-acetylmuramyl-(pentapeptide)pyrophosphoryl-undecaprenol N-acetylglucosamine transferase | UDP-N-acetyl-alpha-D-glucosamine(2-) + Undecaprenyl-diphospho-N-acetylmuramoyl-L-alanyl-D-glutamyl-meso-2,6-diaminopimeloyl-D-alanyl-D-alanine → H+ + Undecaprenyl-diphospho-N-acetylmuramoyl-(N-acetylglucosamine)-L-ala-D-glu-meso-2,6-diaminopimeloyl-D-ala-D-ala + UDP | cytosol | 2.4.1.227 | DH39_RS13940 | -
glutamine synthetase (uaagmda) | ATP + Ammonium + Undecaprenyl-diphospho-N-acetylmuramoyl-(N-acetylglucosamine)-L-ala-D-glu-meso-2,6-diaminopimeloyl-D-ala-D-ala → ADP + H+ + phosphate + Undecaprenyl-diphospho-N-acetylmuramoyl-(N-acetylglucosamine)-L-alanyl-D-glutaminyl-meso-2,6-diaminopimeloyl-D-alanyl-D-alanine | cytosol | 6.3.1.2 | DH39_RS13765 | -
Peptidoglycan subunit synthesis | Peptidoglycan polymer (n-1 subunits) + H+ + Undecaprenyl-diphospho-N-acetylmuramoyl-(N-acetylglucosamine)-L-ala-D-glu-meso-2,6-diaminopimeloyl-D-ala-D-ala → Peptidoglycan polymer (n subunits) + CO2 + Undecaprenyl diphosphate | cytosol | - | DH39_RS15310 or DH39_RS14095 | -
undecaprenyl-diphosphatase | H2O + Undecaprenyl diphosphate → H+ + phosphate + Undecaprenyl phosphate | cytosol | 3.6.1.27 | DH39_RS10830 | -
Teichoic acid glucose substituted export | Peptidoglycan polymer (n-1 subunits) + Prenol-45n teichoic acid-glucose substituted ⇌ glycerol teichoic acid (n=45), linked, glucose substituted + Undecaprenyl phosphate | cytosol | - | (DH39_RS10610 or DH39_RS16910) and (DH39_RS16915 or DH39_RS10605) | -
Teichoic acid unsubstituted export | Peptidoglycan polymer (n-1 subunits) + Prenol-45n teichoic acid ⇌ glycerol teichoic acid (n=45), linked, unsubstituted + Undecaprenyl phosphate | cytosol | - | (DH39_RS16915 or DH39_RS10605) and (DH39_RS16910 or DH39_RS10610) | -
Polyglycerol-phosphate alpha-glucosyltransferase | Prenol-45n teichoic acid + 45 UDPglucose ⇌ 45 H+ + Prenol-45n teichoic acid-glucose substituted + 45 UDP | cytosol | - | DH39_RS10255 or DH39_RS10260 or DH39_RS18115 | -
glucosamine-1-phosphate N-acetyltransferase | Acetyl-CoA + D-Glucosamine 1-phosphate → N-Acetyl-D-glucosamine 1-phosphate + CoA + H+ | cytosol | 2.3.1.157 | 931440.3.1129_5_4.peg | -
glutamine synthetase (uaaAgld) | ATP + Ammonium + Undecaprenyl-diphospho-N-acetylmuramoyl-(N-acetylglucosamine)-L-alanyl-D-glutamyl-L-lysyl-D-alanyl-D-alanine → ADP + H+ + phosphate + Undecaprenyl-diphospho-N-acetylmuramoyl-(N-acetylglucosamine)-L-alanyl-D-glutaminyl-L-lysyl-D-alanyl-D-alanine | cytosol | 6.3.1.2 | DH39_RS13765 | -
Hexadecanoyl(palmitoyl)-glycerol-3-phosphate O-acyltransferase | Glycerol 3-phosphate + fa6coa,Iso-C16:0 CoA Isohexadecanoyl-CoA ⇌ 1-hexadecanoyl-sn-glycerol 3-phosphate + CoA | cytosol | - | DH39_RS17360 and DH39_RS13365 | -
isoheptadecanoyl-UDP-glucosyltransferase (monoglucosyl) | 1,2-Diisoheptadecanoyl-sn-glycerol + UDPglucose ⇌ H+ + Monoglucosyl-1,2 diisoheptadecanoylglycerol + UDP | cytosol | - | DH39_RS12320 | -
isoheptadecanoyl-UDP-glucosyltransferase (diglucosyl) | Monoglucosyl-1,2 diisoheptadecanoylglycerol + UDPglucose ⇌ Diglucosyl-1,2 diisoheptadecanoylglycerol + H+ + UDP | cytosol | - | DH39_RS12320 | -
isoheptadecanoyl-lipoteichoic acid synthesis (n=24), linked, unsubstituted | 24 CDPglycerol + Diglucosyl-1,2 diisoheptadecanoylglycerol ⇌ 24 CMP + 24 H+ + Isoheptadecanoyllipoteichoic acid (n=24), linked, unsubstituted | cytosol | 2.7.8.12 | - | -
Isoheptadecanoyl-lipoteichoic acid synthesis n=24 linked glucose substituted | Isoheptadecanoyllipoteichoic acid (n=24), linked, unsubstituted + 24 UDPglucose ⇌ 24 H+ + Isoheptadecanoyllipoteichoic acid (n=24), linked, glucose substituted + 24 UDP | cytosol | - | DH39_RS10255 or DH39_RS10260 or DH39_RS18115 | -
Isoheptadecanoyl-lipoteichoic acid synthesis n=24 unlinked D-alanine substituted | 24 D-alanine + 24 ATP + Isoheptadecanoyllipoteichoic acid (n=24), linked, unsubstituted → 24 AMP + 24 H2O + Isoheptadecanoyllipoteichoic acid (n=24), linked, D-alanine substituted + 24 Diphosphate | cytosol | - | DH39_RS11930 | -
isoheptadecanoyl-lipoteichoic acid synthesis (n=24), linked, N-acetylglucosamine substituted | Isoheptadecanoyllipoteichoic acid (n=24), linked, unsubstituted + 24 UDP-N-acetyl-alpha-D-glucosamine(2-) ⇌ 24 H+ + Isoheptadecanoyllipoteichoic acid (n=24), linked, N-acetyl-D-glucosamine + 24 UDP | cytosol | 2.7.8.- | DH39_RS11135 | -
isopentadecanoyl-UDP-glucosyltransferase (monoglucosyl) | 1,2-Diisopentadecanoyl-sn-glycerol + UDPglucose ⇌ H+ + Monoglucosyl-1,2 diisopentadecanoylglycerol + UDP | cytosol | - | DH39_RS12320 | -
isopentadecanoyl-UDP-glucosyltransferase (diglucosyl) | Monoglucosyl-1,2 diisopentadecanoylglycerol + UDPglucose ⇌ Diglucosyl-1,2 diisopentadecanoylglycerol + H+ + UDP | cytosol | - | DH39_RS12320 | -
isotetradecanoyl-UDP-glucosyltransferase (monoglucosyl) | 1,2-Diisotetradecanoyl-sn-glycerol + UDPglucose ⇌ H+ + Monoglucosyl-1,2 diisotetradecanoylglycerol + UDP | cytosol | - | DH39_RS12320 | -
isotetradecanoyl-UDP-glucosyltransferase (diglucosyl) | Monoglucosyl-1,2 diisotetradecanoylglycerol + UDPglucose ⇌ Diglucosyl-1,2 diisotetradecanoylglycerol + H+ + UDP | cytosol | - | DH39_RS12320 | -
isohexadecanoyl-UDP-glucosyltransferase (monoglucosyl) | 1,2-Diisohexadecanoyl-sn-glycerol + UDPglucose ⇌ H+ + Monoglucosyl-1,2 diisohexadecanoylglycerol + UDP | cytosol | - | DH39_RS12320 | -
isohexadecanoyl-UDP-glucosyltransferase (diglucosyl) | Monoglucosyl-1,2 diisohexadecanoylglycerol + UDPglucose ⇌ Diglucosyl-1,2 diisohexadecanoylglycerol + H+ + UDP | cytosol | - | DH39_RS12320 | -
Myristoyl-UDP-glucosyltransferase monoglucosyl | 1,2-Diacyl-sn-glycerol (ditetradecanoyl, n-C14:0) + UDPglucose ⇌ H+ + Monoglucosyl-1,2 dimyristoylglycerol + UDP | cytosol | - | DH39_RS12320 | -
Myristoyl-UDP-glucosyltransferase diglucosyl | Monoglucosyl-1,2 dimyristoylglycerol + UDPglucose ⇌ Diglucosyl-1,2 dimyristoylglycerol + H+ + UDP | cytosol | - | DH39_RS12320 | -
phosphoglucosamine mutase | D-Glucosamine 1-phosphate ⇌ D-Glucosamine 6-phosphate | cytosol | 5.4.2.10 | 931440.3.2470_3.peg or 931440.3.455_3.peg | -
Palmitoyl-UDP-glucosyltransferase monoglucosyl | 1,2-Diacyl-sn-glycerol (dihexadecanoyl, n-C16:0) + UDPglucose ⇌ H+ + Monoglucosyl-1,2 dipalmitoylglycerol + UDP | cytosol | - | DH39_RS12320 | -
Palmitoyl-UDP-glucosyltransferase diglucosyl | Monoglucosyl-1,2 dipalmitoylglycerol + UDPglucose ⇌ Diglucosyl-1,2 dipalmitoylglycerol + H+ + UDP | cytosol | - | DH39_RS12320 | -
Stearoyl-glycerol-3-phosphate O-acyltransferase | Glycerol 3-phosphate + Stearoyl-CoA (n-C18:0CoA) → 1-octadecanoyl-sn-glycerol 3-phosphate + CoA | cytosol | - | DH39_RS13365 and DH39_RS17360 | -
Stearoyl-UDP-glucosyltransferase monoglucosyl | 1,2-Diacyl-sn-glycerol (dioctadecanoyl, n-C18:0) + UDPglucose → H+ + Monoglucosyl-1,2 distearoylglycerol + UDP | cytosol | - | DH39_RS12320 | -
Stearoyl-UDP-glucosyltransferase diglucosyl | Monoglucosyl-1,2 distearoylglycerol + UDPglucose → Diglucosyl-1,2 distearoylglycerol + H+ + UDP | cytosol | - | DH39_RS12320 | -
stearoyl-lipoteichoic acid synthesis (n=24), linked, unsubstituted | 24 CDPglycerol + Diglucosyl-1,2 distearoylglycerol ⇌ 24 CMP + 24 H+ + Stearoyllipoteichoic acid (n=24), linked, unsubstituted | cytosol | 2.7.8.12 | - | -
Stearoyl-lipoteichoic acsd synthesis n=24 linked glucose substituted | Stearoyllipoteichoic acid (n=24), linked, unsubstituted + 24 UDPglucose ⇌ 24 H+ + Stearoyllipoteichoic acid (n=24), linked, glucose substituted + 24 UDP | cytosol | - | DH39_RS10260 or DH39_RS10255 or DH39_RS18115 | -
Stearoyl-lipoteichoic acid synthesis n=24 unlinked D-alanine substituted | 24 D-alanine + 24 ATP + Stearoyllipoteichoic acid (n=24), linked, unsubstituted → 24 AMP + 24 H2O + 24 Diphosphate + Stearoyllipoteichoic acid (n=24), linked, D-alanine substituted | cytosol | - | DH39_RS11930 | -
stearoyl-lipoteichoic acid synthesis (n=24), linked, N-acetylglucosamine substituted | Stearoyllipoteichoic acid (n=24), linked, unsubstituted + 24 UDP-N-acetyl-alpha-D-glucosamine(2-) ⇌ 24 H+ + Stearoyllipoteichoic acid (n=24), linked, N-acetyl-D-glucosamine + 24 UDP | cytosol | 2.7.8.- | DH39_RS11135 | -
Tetradecanoyl-CoA(myristoyl)-glycerol-3-phosphate O-acyltransferase | Glycerol 3-phosphate + Tetradecanoyl-CoA (n-C14:0CoA) ⇌ 1-tetradecanoyl-sn-glycerol 3-phosphate + CoA | cytosol | - | DH39_RS17360 and DH39_RS13365 | -
anteisoheptadecanoyl-lipoteichoic acid synthesis (n=24), linked, unsubstituted | 24 CDPglycerol + Diglucosyl-1,2 dianteisoheptadecanoylglycerol ⇌ Anteisoheptadecanoyllipoteichoic acid (n=24), linked, unsubstituted + 24 CMP + 24 H+ | cytosol | 2.7.8.12 | - | -
Anteisoheptadecanoyl-lipoteichoic acid synthesis n=24 linked glucose substituted | Anteisoheptadecanoyllipoteichoic acid (n=24), linked, unsubstituted + 24 UDPglucose ⇌ Anteisoheptadecanoyllipoteichoic acid (n=24), linked, glucose substituted + 24 H+ + 24 UDP | cytosol | - | DH39_RS10260 or DH39_RS10255 or DH39_RS18115 | -
Anteisoheptadecanoyl-lipoteichoic acid synthesis n=24 unlinked D-alanine substituted | Anteisoheptadecanoyllipoteichoic acid (n=24), linked, unsubstituted + 24 D-alanine + 24 ATP → Anteisoheptadecanoyllipoteichoic acid (n=24), linked, D-alanine substituted + 24 AMP + 24 H2O + 24 Diphosphate | cytosol | - | DH39_RS11930 | -
anteisoheptadecanoyl-lipoteichoic acid synthesis (n=24), linked, N-acetylglucosamine substituted | Anteisoheptadecanoyllipoteichoic acid (n=24), linked, unsubstituted + 24 UDP-N-acetyl-alpha-D-glucosamine(2-) ⇌ Anteisoheptadecanoyllipoteichoic acid (n=24), linked, N-acetyl-D-glucosamine + 24 H+ + 24 UDP | cytosol | 2.7.8.- | DH39_RS11135 | -
Myristoyl-lipoteichoic acid synthesis n=24 linked glucose substituted | Myristoyllipoteichoic acid (n=24), linked, unsubstituted + 24 UDPglucose ⇌ 24 H+ + Myristoyllipoteichoic acid (n=24), linked, glucose substituted + 24 UDP | cytosol | - | DH39_RS18115 or DH39_RS10260 or DH39_RS10255 | -
Palmitoyl-lipoteichoic acid synthesis n=24 linked glucose substituted | Palmitoyllipoteichoic acid (n=24), linked, unsubstituted + 24 UDPglucose ⇌ 24 H+ + Palmitoyllipoteichoic acid (n=24), linked, glucose substituted + 24 UDP | cytosol | - | DH39_RS18115 or DH39_RS10255 or DH39_RS10260 | -
Anteisopentadecanoyl-lipoteichoic acid synthesis n=24 linked glucose substituted | Anteisopentadecanoyllipoteichoic acid (n=24), linked, unsubstituted + 24 UDPglucose ⇌ Anteisopentadecanoyllipoteichoic acid (n=24), linked, glucose substituted + 24 H+ + 24 UDP | cytosol | - | DH39_RS10260 or DH39_RS10255 or DH39_RS18115 | -
Isotetradecanoyl-lipoteichoic acid synthesis n=24 linked glucose substituted | Isotetradecanoyllipoteichoic acid (n=24), linked, unsubstituted + 24 UDPglucose ⇌ 24 H+ + Isotetradecanoyllipoteichoic acid (n=24), linked, glucose substituted + 24 UDP | cytosol | - | DH39_RS18115 or DH39_RS10260 or DH39_RS10255 | -
Isopentadecanoyl-lipoteichoic acid synthesis n=24 linked glucose substituted | Isopentadecanoyllipoteichoic acid (n=24), linked, unsubstituted + 24 UDPglucose ⇌ 24 H+ + Isopentadecanoyllipoteichoic acid (n=24), linked, glucose substituted + 24 UDP | cytosol | - | DH39_RS18115 or DH39_RS10260 or DH39_RS10255 | -
Isohexadecanoyl-lipoteichoic acid synthesis n=24 linked glucose substituted | Isohexadecanoyllipoteichoic acid (n=24), linked, unsubstituted + 24 UDPglucose ⇌ 24 H+ + Isohexadecanoyllipoteichoic acid (n=24), linked, glucose substituted + 24 UDP | cytosol | - | DH39_RS10260 or DH39_RS10255 or DH39_RS18115 | -
Myristoyl-lipoteichoic acid synthesis n=24 unlinked D-alanine substituted | 24 D-alanine + 24 ATP + Myristoyllipoteichoic acid (n=24), linked, unsubstituted → 24 AMP + 24 H2O + Myristoyllipoteichoic acid (n=24), linked, D-alanine substituted + 24 Diphosphate | cytosol | - | DH39_RS11930 | -
Palmitoyl-lipoteichoic acid synthesis n=24 unlinked D-alanine substituted | 24 D-alanine + 24 ATP + Palmitoyllipoteichoic acid (n=24), linked, unsubstituted → 24 AMP + 24 H2O + Palmitoyllipoteichoic acid (n=24), linked, D-alanine substituted + 24 Diphosphate | cytosol | - | DH39_RS11930 | -
Anteisopentadecanoyl-lipoteichoic acid synthesis n=24 unlinked D-alanine substituted | Anteisopentadecanoyllipoteichoic acid (n=24), linked, unsubstituted + 24 D-alanine + 24 ATP → Anteisopentadecanoyllipoteichoic acid (n=24), linked, D-alanine substituted + 24 AMP + 24 H2O + 24 Diphosphate | cytosol | - | DH39_RS11930 | -
Isotetradecanoyl-lipoteichoic acid synthesis n=24 unlinked D-alanine substituted | 24 D-alanine + 24 ATP + Isotetradecanoyllipoteichoic acid (n=24), linked, unsubstituted → 24 AMP + 24 H2O + Isotetradecanoyllipoteichoic acid (n=24), linked, D-alanine substituted + 24 Diphosphate | cytosol | - | DH39_RS11930 | -
Isopentadecanoyl-lipoteichoic acid synthesis n=24 unlinked D-alanine substituted | 24 D-alanine + 24 ATP + Isopentadecanoyllipoteichoic acid (n=24), linked, unsubstituted → 24 AMP + 24 H2O + Isopentadecanoyllipoteichoic acid (n=24), linked, D-alanine substituted + 24 Diphosphate | cytosol | - | DH39_RS11930 | -
Isohexadecanoyl-lipoteichoic acid synthesis n=24 unlinked D-alanine substituted | 24 D-alanine + 24 ATP + Isohexadecanoyllipoteichoic acid (n=24), linked, unsubstituted → 24 AMP + 24 H2O + Isohexadecanoyllipoteichoic acid (n=24), linked, D-alanine substituted + 24 Diphosphate | cytosol | - | DH39_RS11930 | -
myristoyl-lipoteichoic acid synthesis (n=24), linked, N-acetylglucosamine substituted | Myristoyllipoteichoic acid (n=24), linked, unsubstituted + 24 UDP-N-acetyl-alpha-D-glucosamine(2-) ⇌ 24 H+ + Myristoyllipoteichoic acid (n=24), linked, N-acetyl-D-glucosamine + 24 UDP | cytosol | 2.7.8.- | DH39_RS11135 | -
palmitoyl-lipoteichoic acid synthesis (n=24), linked, N-acetylglucosamine substituted | Palmitoyllipoteichoic acid (n=24), linked, unsubstituted + 24 UDP-N-acetyl-alpha-D-glucosamine(2-) ⇌ 24 H+ + Palmitoyllipoteichoic acid (n=24), linked, N-acetyl-D-glucosamine + 24 UDP | cytosol | 2.7.8.- | DH39_RS11135 | -
anteisopentadecanoyl-lipoteichoic acid synthesis (n=24), linked, N-acetylglucosamine substituted | Anteisopentadecanoyllipoteichoic acid (n=24), linked, unsubstituted + 24 UDP-N-acetyl-alpha-D-glucosamine(2-) ⇌ Anteisopentadecanoyllipoteichoic acid (n=24), linked, N-acetyl-D-glucosamine + 24 H+ + 24 UDP | cytosol | 2.7.8.- | DH39_RS11135 | -
isotetradecanoyl-lipoteichoic acid synthesis (n=24), linked, N-acetylglucosamine substituted | Isotetradecanoyllipoteichoic acid (n=24), linked, unsubstituted + 24 UDP-N-acetyl-alpha-D-glucosamine(2-) ⇌ 24 H+ + Isotetradecanoyllipoteichoic acid (n=24), linked, N-acetyl-D-glucosamine + 24 UDP | cytosol | 2.7.8.- | DH39_RS11135 | -
isopentadecanoyl-lipoteichoic acid synthesis (n=24), linked, N-acetylglucosamine substituted | Isopentadecanoyllipoteichoic acid (n=24), linked, unsubstituted + 24 UDP-N-acetyl-alpha-D-glucosamine(2-) ⇌ 24 H+ + Isopentadecanoyllipoteichoic acid (n=24), linked, N-acetyl-D-glucosamine + 24 UDP | cytosol | 2.7.8.- | DH39_RS11135 | -
isohexadecanoyl-lipoteichoic acid synthesis (n=24), linked, N-acetylglucosamine substituted | Isohexadecanoyllipoteichoic acid (n=24), linked, unsubstituted + 24 UDP-N-acetyl-alpha-D-glucosamine(2-) ⇌ 24 H+ + Isohexadecanoyllipoteichoic acid (n=24), linked, N-acetyl-D-glucosamine + 24 UDP | cytosol | 2.7.8.- | DH39_RS11135 | -
UDP-N-acetylenolpyruvoylglucosamine reductase | H+ + NADPH + UDP-N-acetyl-3-O-(1-carboxyvinyl)-D-glucosamine → NADP+ + UDP-N-acetylmuramate | cytosol | 1.1.1.158 | DH39_RS11090 | -
UDP-N-acetylmuramoyl-L-alanine synthetase | L-alanine + ATP + UDP-N-acetylmuramate → ADP + H+ + phosphate + UDP-N-acetylmuramoyl-L-alanine | cytosol | 6.3.2.8 | DH39_RS15360 | -
UDP-N-acetylmuramoyl-L-alanyl-D-glutamate synthetase | ATP + D-Glutamate + UDP-N-acetylmuramoyl-L-alanine → ADP + H+ + phosphate + UDP-N-acetylmuramoyl-L-alanyl-D-glutamate | cytosol | 6.3.2.9 | DH39_RS13135 | -
UDP-N-acetylmuramoyl-L-alanyl-D-glutamyl-meso-2,6-diaminopimelate synthetase | meso-2,6-Diaminoheptanedioate + ATP + UDP-N-acetylmuramoyl-L-alanyl-D-glutamate → ADP + H+ + phosphate + UDP-N-acetylmuramoyl-L-alanyl-D-gamma-glutamyl-meso-2,6-diaminopimelate | cytosol | 6.3.2.13 | - | -
UDP-N-acetylmuramoyl-L-alanyl-D-glutamyl-meso-2,6-diaminopimeloyl-D-alanyl-D-alanine synthetase | D-Alanyl-D-alanine + ATP + UDP-N-acetylmuramoyl-L-alanyl-D-gamma-glutamyl-meso-2,6-diaminopimelate → ADP + H+ + phosphate + UDP-N-acetylmuramoyl-L-alanyl-D-glutamyl-meso-2,6-diaminopimeloyl-D-alanyl-D-alanine | cytosol | 6.3.2.15 | - | -
Undecaprenyl diphosphate synthase | Farnesyl diphosphate + 8 Isopentenyl diphosphate → 8 Diphosphate + Undecaprenyl diphosphate | cytosol | 2.5.1.31 | DH39_RS13525 | -
URFGTT | 2-Octaprenyl-6-methoxy-1,4-benzoquinone + S-Adenosyl-L-methionine → 2-Octaprenyl-3-methyl-6-methoxy-1,4-benzoquinone + S-Adenosyl-L-homocysteine + H+ | cytosol | 2.1.1.- | 931440.3.1997_13.peg or 931440.3.923_13.peg | -

Subsystem: Cell wall biosynthesis